Citric Acid Cycle in Akkermansia muciniphila
Subsystem of Akkermansia muciniphila ATCC BAA 835 (maitevs/proyecto_redes), a genome-scale metabolic model of Akkermansia muciniphila. It holds 14 reactions and 14 genes.
The model file names no subsystems; reactions are grouped by the subsystem or pathway that their identifiers have in BiGG, VMH, KEGG or MetaCyc, so a group may be only a fragment of its pathway.

1. Aconitase (half-reaction A, Citrate hydro-lyase), EC 4.2.1.3
   Citrate ⇌ Cis-aconitate(3-) + H2O  (cytosol)
   Genes: 349741_23_peg_1070

2. Aconitase (half-reaction B, Isocitrate hydro-lyase), EC 4.2.1.3
   Cis-aconitate(3-) + H2O ⇌ Isocitrate  (cytosol)
   Genes: 349741_23_peg_1070

3. Isocitrate Dehydrogenase (NADP)
   Isocitrate + NADP+ → 2-Oxoglutarate + CO2 + NADPH  (cytosol)
   Genes: 349741_6_2140_7_peg

4. 2-oxoglutarate dehydrogenase
   2-Oxoglutarate + H+ + Thiamine diphosphate → CO2 + 3-Carboxy-1-hydroxypropyl-ThPP  (cytosol)
   Genes: 349741_6_1919_12_peg or 349741_6_1920_11_peg

5. 3-Carboxy-1-hydroxypropyl-ThPP:lipoamide
   3-Carboxy-1-hydroxypropyl-ThPP + Lipoamide ⇌ S-Succinyldihydrolipoamide + Thiamine diphosphate  (cytosol)
   Genes: 349741_6_1919_12_peg or 349741_6_1920_11_peg

6. Oxaloacetate synthase, reversible
   Citrate + CoA + H+ ⇌ Acetyl-CoA + H2O + Oxaloacetate  (cytosol)
   Genes: 349741_6_1788_peg

7. Malate Dehydrogenase, EC 1.1.1.299, 1.1.1.37
   (S)-Malate + NAD+ ⇌ H+ + NADH + Oxaloacetate  (cytosol)
   Genes: 349741_6_1630_38_peg

8. Succinyl-CoA synthetase (ADP-forming), EC 6.2.1.5
   ATP-energy + CoA + Succinate ⇌ ADP + phosphate + Succinyl-CoA  (cytosol)
   Genes: 349741_6_1942_20_peg or 349741_6_1943_21_peg

9. Succinyl-CoA:enzyme N6-(dihydrolipoyl)lysine S-succinyltransferase, irreversible
   Dihydrolipoamide + Succinyl-CoA → CoA + S-Succinyldihydrolipoamide  (cytosol)
   Genes: 349741_6_1919_12_peg or 349741_6_1920_11_peg

10. Fumarate reductase
   Fumarate + Menaquinol 8 → Menaquinone 8 + Succinate  (cytosol)
   Genes: 349741_6_1113_23_peg or 349741_6_1114_22_peg or 349741_6_1115_25_32_peg

11. Succinate dehydrogenase (irreversible) (menaquinone8)
   Menaquinone 8 + Succinate → Fumarate + Menaquinol 8  (cytosol)
   Genes: 349741_6_1115_25_32_peg

12. Fumarate reductase, EC 1.3.99.1
   2-Demethylmenaquinol 8 + Fumarate → 2-Demethylmenaquinone 8 + Succinate  (cytosol)
   Genes: 349741_6_1113_23_peg or 349741_6_1114_22_peg or 349741_6_1115_25_32_peg

13. Succinate dehydrogenase
   FAD + Succinate + H+ → FADH2 + Fumarate  (cytosol)
   Genes: 349741_23_peg_1159 and 349741_23_peg_1160

14. Fumarase, EC 4.2.1.2
   Fumarate + H2O ⇌ (S)-Malate  (cytosol)
   Genes: 349741_6_2455_37_peg

Genes: 349741_6_2140_7_peg, 349741_6_1942_20_peg, 349741_6_1943_21_peg, 349741_23_peg_1070, 349741_6_1113_23_peg, 349741_6_1114_22_peg, 349741_6_1115_25_32_peg, 349741_6_2455_37_peg, 349741_6_1788_peg, 349741_6_1919_12_peg, 349741_6_1920_11_peg, 349741_6_1630_38_peg, 349741_23_peg_1159, 349741_23_peg_1160